reduced_model_S36 (LewisLabUCSD/iCHO3K): CYTOCHROME METABOLISM
Organism: an organism or community that the file does not name
9 reactions and 21 genes.

reaction | equation | compartment | EC | gene rule | PMID
Fatty acid omega-hydroxylase | proton + o2 + nicotinamide adenine dinucleotide phosphate - reduced + dodecanoate (n-c12:0) → h2o + nicotinamide adenine dinucleotide phosphate + omega hydroxy dodecanoate (n-c12:0) | cytosol | - | (LOC100767149 or LOC100767921 or LOC100768211 or LOC100768783 or LOC100769255 or LOC100755384 or LOC100773614 or LOC100750743) and Por | -
Fatty acid omega-hydroxylase | proton + o2 + nicotinamide adenine dinucleotide phosphate - reduced + tetradecanoate (n-c14:0) → h2o + nicotinamide adenine dinucleotide phosphate + omega hydroxy tetradecanoate (n-c14:0) | cytosol | - | LOC100767149 or LOC100767921 or LOC100768211 or LOC100768783 or LOC100750743 | -
Fatty acid omega-hydroxylase | proton + o2 + nicotinamide adenine dinucleotide phosphate - reduced + hexadecanoate (n-c16:0) → h2o + nicotinamide adenine dinucleotide phosphate + omega hydroxy hexadecanoate (n-c16:0) | cytosol | 1.14.13. | LOC100767149 or LOC100767921 or LOC100768211 or LOC100768783 or LOC100750743 | -
cytochrome P450 2A6 | proton + o2 + nicotinamide adenine dinucleotide phosphate - reduced + coumarin; 2h-1-benzopyran-2-one → h2o + nicotinamide adenine dinucleotide phosphate + umbelliferone; 7-hydroxy-2h-1-benzopyran-2-one | cytosol | - | Cyp2a17 or LOC100772358 | -
cytochrome P450 2C18 | proton + 0.5 o2 + nicotinamide adenine dinucleotide phosphate - reduced + antipyrene c → nicotinamide adenine dinucleotide phosphate + dmantipyrine c + methanol | cytosol | - | (LOC100754462 or LOC100755851 or LOC100753681 or LOC100750508 or LOC100771066 or LOC100765891) and Por | -
cytochrome P450 2C9 | proton + o2 + nicotinamide adenine dinucleotide phosphate - reduced + tolbutamide c → h2o + nicotinamide adenine dinucleotide phosphate + 4mtolbutamide c | cytosol | - | LOC100754177 | -
cytochrome P450 2D6 | proton + o2 + nicotinamide adenine dinucleotide phosphate - reduced + debrisoquine c → h2o + nicotinamide adenine dinucleotide phosphate + 4hdebrisoquine c | cytosol | - | LOC100750508 or LOC100771066 or LOC100751269 | -
cytochrome P450 2F1 | proton + o2 + nicotinamide adenine dinucleotide phosphate - reduced + naphthalene → h2o + nicotinamide adenine dinucleotide phosphate + naphthalene epoxide | cytosol | - | LOC100771787 | -
cytochrome p450 4F12/4F2 | o2 + proton + nicotinamide adenine dinucleotide phosphate - reduced + ebastine c → h2o + nicotinamide adenine dinucleotide phosphate + hydroxylated ebastine | endoplasmic reticulum | - | LOC100766524 | -